Pathogenic Escherichia coli infection - Escherichia coli O157:H7 EDL933 (EHEC)
KEGG pathway ece05130
Organism: Escherichia coli O157:H7 EDL933 (EHEC) (Prokaryotes > Bacteria > Enterobacteria > Escherichia)
Derived from the reference map by orthology, which does not show that the pathway is active here.
Class: Human Diseases > Infectious disease: bacterial

Enteropathogenic E. coli (EPEC) and enterohemorrhagic E. coli (EHEC) are closely related pathogenic strains of Escherichia coli. The hallmark of EPEC/EHEC infections is induction of attaching and effacing (A/E) lesions that damage intestinal epithelial cells. The capacity to form A/E lesions is encoded mainly by the locus of enterocyte effacement (LEE) pathogenicity island. Tir, Map, EspF, EspG are known LEE-encoded effector proteins secreted via the type III secretion system, which is also LEE-encoded, into the host cell. EPEC and EHEC Tir's link the extracellular bacterium to the cell cytoskeleton. Map and EspF are involved in mitochondrion membrane permeabilization. EspG interacts with tubulins and stimulates microtubule destabilization. LEE-encoded adhesin or intimin (Eae) is exported via the general secretory pathway to the periplasm, where it is inserted into the outer membrane. In addition to Tir, two potential host cell-carried intimin receptors, beta1 integrin (ITGB1) and nucleolin (NCL), have so far been identified. The distinguishing feature of EHEC is the elaboration of Shiga-like toxin (Stx). Stx cleaves ribosomal RNA, thereby disrupting protein synthesis and killing the intoxicated epithelial or endothelial cells.

Interactions and regulation (reference wiring, genes placed by orthology):
* eae activates tir.
* Z0985 [nleB]/Z4328 [nleB] inhibits gapC/gapA.

Genes:
* stx2A (Z1464): shiga-like toxin II A subunit encoded by bacteriophage BP-933W [K11006]
* stx1A (Z3344): shiga-like toxin 1 subunit A encoded within prophage CP-933V [K11006]
* stx2B (Z1465): shiga-like toxin II B subunit encoded by bacteriophage BP-933W [K11007]
* stx1B (Z3343): shiga-like toxin 1 subunit B encoded within prophage CP-933V [K11007]
* Z3071: unknown protein encoded within prophage CP-933U [K23648]
* Z5142: hypothetical protein [K12785]
* Z5115: hypothetical protein [K12788]
* espB (Z5105): secreted protein EspB [K23650]
* Z3920: hypothetical protein [K23652]
* Z5113: hypothetical protein [K12787]
* Z2565: putative chaperone protein [K23653]
* Z3918: putative chaperone protein [K23653]
* eae (Z5110): intimin adherence protein [K12790]
* tir (Z5112): putative translocated intimin receptor protein [K12784]
* Z1385: putative secreted protein encoded by cryptic prophage CP-933M [K12789]
* Z3072: unknown protein encoded within prophage CP-933U [K12789]
* gapC (Z2304): glyceraldehyde-3-phosphate dehydrogenase [K00134; EC 1.2.1.12]
* gapA (Z2818): glyceraldehyde-3-phosphate dehydrogenase A [K00134; EC 1.2.1.12]
* Z4329: hypothetical protein [K23654]
* Z0989: unknown protein encoded by prophage CP-933K [K16042]
* Z6021: orf, hypothetical protein [K16042]
* Z0986: unknown protein encoded by prophage CP-933K [K23655]
* Z0990: unknown protein encoded by prophage CP-933K [K23656]
* Z0985: unknown protein encoded by prophage CP-933K [K23657]
* Z4328: hypothetical protein [K23657]
* Z6020: orf, hypothetical protein [K23658]
* sepZ (Z5122): sepZ [K23659]
* espF (Z5100): espF [K12786]
* escF (Z5103): escF [K03221]
* Z4181: putative Type III secretion apparatus protein [K22487]
* Z5123: hypothetical protein [K23661]
* Z6024: unknown protein encoded by cryptic prophage CP-933P [K16041]

Modules complete in this genome:
* EHEC pathogenicity signature, Shiga toxin (M00363)
* EHEC/EPEC pathogenicity signature, T3SS and effectors (M00542)
